A KEGG organism pathway
Organism: Roseburia hominis (Prokaryotes > Bacteria > Clostridia > Roseburia)
Genes are placed on KEGG's reference pathway by orthology. The organism may not use every step.

Reaction sequence 1:
Step 1: alpha-D-Glucose => alpha-D-Glucose 6-phosphate. ATP + alpha-D-Glucose <=> ADP + alpha-D-Glucose 6-phosphate (R01786, EC 2.7.1.2). Catalysed by glucokinase: RHOM_14105, RHOM_14130.
Step 2: alpha-D-Glucose 6-phosphate <=> D-Fructose 6-phosphate (R13199, EC 5.3.1.9). Catalysed by glucose-6-phosphate isomerase: pgi (RHOM_14935).
Step 3: D-Fructose 6-phosphate => D-Fructose 1,6-bisphosphate. ATP + D-Fructose 6-phosphate <=> ADP + D-Fructose 1,6-bisphosphate (R00756, EC 2.7.1.11). Catalysed by 6-phosphofructokinase 1: RHOM_03615; ATP-dependent phosphofructokinase / diphosphate-dependent phosphofructokinase: RHOM_04745, RHOM_14345.
Step 4: D-Fructose 1,6-bisphosphate <=> Glycerone phosphate + D-Glyceraldehyde 3-phosphate (R01068, EC 4.1.2.13). Catalysed by fructose-bisphosphate aldolase, class II: RHOM_02510.
Step 5: Glycerone phosphate <=> D-Glyceraldehyde 3-phosphate. D-Glyceraldehyde 3-phosphate <=> Glycerone phosphate (R01015, EC 5.3.1.1). Catalysed by triosephosphate isomerase (TIM): tpiA (RHOM_05175).
Step 6: D-Glyceraldehyde 3-phosphate <=> 3-Phospho-D-glyceroyl phosphate. D-Glyceraldehyde 3-phosphate + Orthophosphate + NAD+ <=> 3-Phospho-D-glyceroyl phosphate + NADH + H+ (R01061, EC 1.2.1.12). Catalysed by glyceraldehyde 3-phosphate dehydrogenase (phosphorylating): RHOM_05165.
Step 7: 3-Phospho-D-glyceroyl phosphate <=> 3-Phospho-D-glycerate. ATP + 3-Phospho-D-glycerate <=> ADP + 3-Phospho-D-glyceroyl phosphate (R01512, EC 2.7.2.3). Catalysed by phosphoglycerate kinase: RHOM_05170.
Step 8: 3-Phospho-D-glycerate <=> 2-Phospho-D-glycerate. 2-Phospho-D-glycerate <=> 3-Phospho-D-glycerate (R01518, EC 5.4.2.12). Catalysed by 2,3-bisphosphoglycerate-independent phosphoglycerate mutase: RHOM_05185; 2,3-bisphosphoglycerate-independent phosphoglycerate mutase: RHOM_02645.
Step 9: 2-Phospho-D-glycerate <=> Phosphoenolpyruvate. 2-Phospho-D-glycerate <=> Phosphoenolpyruvate + H2O (R00658, EC 4.2.1.11). Catalysed by enolase 1/2/3: RHOM_10580, eno (RHOM_11345).
Step 10: Phosphoenolpyruvate => Pyruvate. ATP + Pyruvate <=> ADP + Phosphoenolpyruvate (R00200, EC 2.7.1.40). Catalysed by pyruvate kinase: RHOM_03315, RHOM_14705.

Reaction sequence 2:
Step 1: D-Fructose 6-phosphate + D-Glyceraldehyde 3-phosphate <=> D-Erythrose 4-phosphate + D-Xylulose 5-phosphate (R01067, EC 2.2.1.1). Catalysed by transketolase: RHOM_06040, RHOM_06045, RHOM_14315, RHOM_14320.
Step 2: D-Erythrose 4-phosphate + D-Fructose 6-phosphate <=> Sedoheptulose 7-phosphate + D-Glyceraldehyde 3-phosphate. Sedoheptulose 7-phosphate + D-Glyceraldehyde 3-phosphate <=> D-Erythrose 4-phosphate + D-Fructose 6-phosphate (R08575, EC 2.2.1.2). Catalysed by transaldolase: RHOM_06035.
Step 3: Sedoheptulose 7-phosphate + D-Glyceraldehyde 3-phosphate <=> D-Ribose 5-phosphate + D-Xylulose 5-phosphate (R01641, EC 2.2.1.1). Catalysed by transketolase: RHOM_06040, RHOM_06045, RHOM_14315, RHOM_14320.
Step 4: D-Xylulose 5-phosphate <=> D-Ribulose 5-phosphate. D-Ribulose 5-phosphate <=> D-Xylulose 5-phosphate (R01529, EC 5.1.3.1). Catalysed by ribulose-phosphate 3-epimerase: RHOM_09980.
Step 5: D-Ribulose 5-phosphate <=> D-Ribose 5-phosphate. D-Ribose 5-phosphate <=> D-Ribulose 5-phosphate (R01056, EC 5.3.1.6). Catalysed by ribose 5-phosphate isomerase B: RHOM_05110.

Reaction sequence 3:
Step 1: L-Serine => O-Acetyl-L-serine. L-Serine + Acetyl-CoA <=> O-Acetyl-L-serine + CoA (R00586, EC 2.3.1.30). Catalysed by serine O-acetyltransferase: RHOM_11210.
Step 2: O-Acetyl-L-serine + Hydrogen sulfide => L-Cysteine. O-Acetyl-L-serine + Hydrogen sulfide <=> L-Cysteine + Acetate (R00897, EC 2.5.1.47). Catalysed by cysteine synthase: RHOM_14845.

Reaction sequence 4:
Step 1: Acetyl-CoA <=> Acetyl phosphate. Acetyl-CoA + Orthophosphate <=> CoA + Acetyl phosphate (R00230, EC 2.3.1.8). Catalysed by phosphate acetyltransferase: RHOM_14390.
Step 2: Acetyl phosphate <=> Acetate. ATP + Acetate <=> ADP + Acetyl phosphate (R00315, EC 2.7.2.1). Catalysed by acetate kinase: RHOM_09880.

Reaction sequence 5 (genes listed for only part of it):
Step 1: D-Gluconic acid => 2-Dehydro-3-deoxy-D-gluconate. Reaction R01538. No gene is listed for this step.
Step 2: 2-Dehydro-3-deoxy-D-gluconate => 2-Dehydro-3-deoxy-6-phospho-D-gluconate. ATP + 2-Dehydro-3-deoxy-D-gluconate <=> ADP + 2-Dehydro-3-deoxy-6-phospho-D-gluconate (R01541, EC 2.7.1.45). Catalysed by 2-dehydro-3-deoxygluconokinase: RHOM_04280, RHOM_04285.
Step 3: 2-Dehydro-3-deoxy-6-phospho-D-gluconate <=> D-Glyceraldehyde 3-phosphate + Pyruvate (R05605, EC 4.1.2.14). Catalysed by 2-dehydro-3-deoxyphosphogluconate aldolase / (4S)-4-hydroxy-2-oxoglutarate aldolase: RHOM_03805.
Step 4: D-Glyceraldehyde 3-phosphate <=> 3-Phospho-D-glyceroyl phosphate. Reaction R01061 (RHOM_05165), as in step 6 of reaction sequence 1.
Step 5: 3-Phospho-D-glyceroyl phosphate <=> 3-Phospho-D-glycerate. Reaction R01512 (RHOM_05170), as in step 7 of reaction sequence 1.

Reaction sequence 6 (genes listed for only part of it):
Step 1: 3-Phospho-D-glycerate => 3-Phosphonooxypyruvate. 3-Phospho-D-glycerate + NAD+ <=> 3-Phosphonooxypyruvate + NADH + H+ (R01513, EC 1.1.1.95). Catalysed by D-3-phosphoglycerate dehydrogenase / 2-oxoglutarate reductase: RHOM_06240.
Step 2: 3-Phosphonooxypyruvate => O-Phospho-L-serine. O-Phospho-L-serine + 2-Oxoglutarate <=> 3-Phosphonooxypyruvate + L-Glutamate (R04173, EC 2.6.1.52). Catalysed by phosphoserine aminotransferase: RHOM_06235.
Step 3: O-Phospho-L-serine => L-Serine. Reaction R00582. No gene is listed for this step.

Reaction sequence 7 (genes listed for only part of it):
Step 1: Oxaloacetate + Acetyl-CoA <=> Citrate. Citrate + CoA <=> Acetyl-CoA + H2O + Oxaloacetate (R00351, EC 2.3.3.1, 2.3.3.3, 2.3.3.5). Catalysed by citrate synthase: RHOM_13750, RHOM_15225; 2-methylcitrate synthase: RHOM_07980; citrate (Re)-synthase: RHOM_07875.
Step 2: Citrate => Isocitrate. Reaction R01325 then R01900 or R01324. No gene is listed for this step.
Step 3: Isocitrate => 2-Oxoglutarate. Isocitrate + NADP+ <=> Oxalosuccinate + NADPH + H+ (R01899, EC 1.1.1.42). Catalysed by isocitrate dehydrogenase: RHOM_07865. Then: Oxalosuccinate <=> 2-Oxoglutarate + CO2 (R00268, EC 1.1.1.42). Catalysed by isocitrate dehydrogenase: RHOM_07865. Alternatively: Isocitrate + NADP+ <=> 2-Oxoglutarate + CO2 + NADPH + H+ (R00267, EC 1.1.1.42). Catalysed by isocitrate dehydrogenase: RHOM_07865.

Further reactions:
  Fumarate <=> (S)-Malate. (S)-Malate <=> Fumarate + H2O (R01082, EC 4.2.1.2). Catalysed by fumarate hydratase subunit alpha: RHOM_00065; fumarate hydratase subunit beta: RHOM_00070.
  Crotonoyl-CoA <=> (S)-3-Hydroxybutanoyl-CoA. (S)-3-Hydroxybutanoyl-CoA <=> Crotonoyl-CoA + H2O (R03026, EC 4.2.1.150). Catalysed by short-chain-enoyl-CoA hydratase: RHOM_11885.
  Acetoacetyl-CoA <=> Acetyl-CoA. 2 Acetyl-CoA <=> CoA + Acetoacetyl-CoA (R00238, EC 2.3.1.9). Catalysed by acetyl-CoA C-acetyltransferase: RHOM_02765.
  Acetyl-CoA <=> Pyruvate. 2 Reduced ferredoxin + Acetyl-CoA + CO2 + 2 H+ <=> 2 Oxidized ferredoxin + Pyruvate + CoA (R01196, EC 1.2.7.1). Catalysed by pyruvate ferredoxin oxidoreductase alpha subunit: RHOM_00305; pyruvate ferredoxin oxidoreductase gamma subunit: RHOM_00310; pyruvate-ferredoxin/flavodoxin oxidoreductase: RHOM_04835.
  D-Erythrose 4-phosphate + Glycerone phosphate => Sedoheptulose 1,7-bisphosphate. Sedoheptulose 1,7-bisphosphate <=> Glycerone phosphate + D-Erythrose 4-phosphate (R01829, EC 4.1.2.13). Catalysed by fructose-bisphosphate aldolase, class II: RHOM_02510.
  Acetyl-CoA <=> Pyruvate. Pyruvate + CoA + Oxidized flavodoxin <=> Acetyl-CoA + CO2 + Reduced flavodoxin (R10866, EC 1.2.8.1). Catalysed by pyruvate-ferredoxin/flavodoxin oxidoreductase: RHOM_04835.
  Pyruvate => Phosphoenolpyruvate. ATP + Pyruvate + Orthophosphate <=> AMP + Phosphoenolpyruvate + Diphosphate (R00206, EC 2.7.9.1). Catalysed by pyruvate, orthophosphate dikinase: RHOM_06305.
  Glycine => L-Serine. 5,10-Methylenetetrahydrofolate + Glycine + H2O <=> Tetrahydrofolate + L-Serine (R00945, EC 2.1.2.1). Catalysed by glycine hydroxymethyltransferase: glyA (RHOM_11715).
  D-Glucono-1,5-lactone 6-phosphate => 6-Phospho-D-gluconate. D-Glucono-1,5-lactone 6-phosphate + H2O <=> 6-Phospho-D-gluconate (R02035, EC 3.1.1.31). Catalysed by 6-phosphogluconolactonase: RHOM_05505.
  (S)-Malate <=> Pyruvate. (S)-Malate + NAD+ <=> Pyruvate + CO2 + NADH + H+ (R00214, EC 1.1.1.38). Catalysed by malate dehydrogenase (oxaloacetate-decarboxylating): RHOM_09600.
  Formate + Tetrahydrofolate => 10-Formyltetrahydrofolate. Tetrahydrofolate + Formate + ATP <=> ADP + Orthophosphate + 10-Formyltetrahydrofolate (R00943, EC 6.3.4.3). Catalysed by formate--tetrahydrofolate ligase: RHOM_07810.
  10-Formyltetrahydrofolate => 5,10-Methenyltetrahydrofolate. 5,10-Methenyltetrahydrofolate + H2O <=> 10-Formyltetrahydrofolate + H+ (R01655, EC 3.5.4.9). Catalysed by methylenetetrahydrofolate dehydrogenase (NADP+) / methenyltetrahydrofolate cyclohydrolase: RHOM_07805.
  5,10-Methenyltetrahydrofolate => 5,10-Methylenetetrahydrofolate. 5,10-Methylenetetrahydrofolate + NADP+ <=> 5,10-Methenyltetrahydrofolate + NADPH (R01220, EC 1.5.1.5). Catalysed by methylenetetrahydrofolate dehydrogenase (NADP+) / methenyltetrahydrofolate cyclohydrolase: RHOM_07805.
  5,10-Methylenetetrahydrofolate => 5-Methyltetrahydrofolate. 5-Methyltetrahydrofolate + NAD+ <=> 5,10-Methylenetetrahydrofolate + NADH + H+ (R07168, EC 1.5.1.54). Catalysed by methylenetetrahydrofolate reductase (NADH): RHOM_06380.
  Propanoyl-CoA => Propenoyl-CoA. Electron-transferring flavoprotein + Propanoyl-CoA <=> Reduced electron-transferring flavoprotein + Propenoyl-CoA (R04432, EC 1.3.8.1). Catalysed by butyryl-CoA dehydrogenase: RHOM_02775, RHOM_09490.
  Oxaloacetate => Phosphoenolpyruvate. ATP + Oxaloacetate <=> ADP + Phosphoenolpyruvate + CO2 (R00341, EC 4.1.1.49). Catalysed by phosphoenolpyruvate carboxykinase (ATP): RHOM_10160.
  D-Ribose 5-phosphate <=> 5-Phospho-alpha-D-ribose 1-diphosphate. ATP + D-Ribose 5-phosphate <=> AMP + 5-Phospho-alpha-D-ribose 1-diphosphate (R01049, EC 2.7.6.1). Catalysed by ribose-phosphate pyrophosphokinase: RHOM_13185.
  Butanoyl-CoA => Crotonoyl-CoA. Butanoyl-CoA + FAD <=> FADH2 + Crotonoyl-CoA (R01175, EC 1.3.8.1). Catalysed by butyryl-CoA dehydrogenase: RHOM_02775, RHOM_09490.
  (S)-3-Hydroxybutanoyl-CoA <=> Acetoacetyl-CoA. (S)-3-Hydroxybutanoyl-CoA + NADP+ <=> Acetoacetyl-CoA + NADPH + H+ (R01976, EC 1.1.1.157). Catalysed by 3-hydroxybutyryl-CoA dehydrogenase: RHOM_02770.
  alpha-D-Glucose 6-phosphate <=> beta-D-Fructose 6-phosphate (R02740, EC 5.3.1.9). Catalysed by glucose-6-phosphate isomerase: pgi.
  L-Serine => Ammonia + Pyruvate. L-Serine <=> Pyruvate + Ammonia (R00220, EC 4.3.1.17, 4.3.1.19). Catalysed by L-serine dehydratase: RHOM_13825, RHOM_13830; threonine dehydratase: RHOM_09820.
  Ammonia => Carbamoyl phosphate. ATP + Ammonia + HCO3- <=> ADP + Carbamoyl phosphate + H2O (R00150, EC 2.7.2.2). Catalysed by carbamate kinase: RHOM_03310.

Name of this pathway: Carbon metabolism - Roseburia hominis
KEGG pathway rho01200
Class: Pathway map

Carbon metabolism is the most basic aspect of life. This map presents an overall view of central carbon metabolism, where the number of carbons is shown for each compound denoted by a circle, excluding a cofactor (CoA, CoM, THF, or THMPT) that is replaced by an asterisk. The map contains carbon utilization pathways of glycolysis (map00010), pentose phosphate pathway (map00030), and citrate cycle (map00020), and six known carbon fixation pathways (map00710 and map00720) as well as some pathways of methane metabolism (map00680). The six carbon fixation pathways are: (1) reductive pentose phosphate cycle (Calvin cycle) in plants and cyanobacteria that perform oxygenic photosynthesis, (2) reductive citrate cycle in photosynthetic green sulfur bacteria and some chemolithoautotrophs, (3) 3-hydroxypropionate bi-cycle in photosynthetic green nonsulfur bacteria, two variants of 4-hydroxybutyrate pathways in Crenarchaeota called (4) hydroxypropionate-hydroxybutyrate cycle and (5) dicarboxylate-hydroxybutyrate cycle, and (6) reductive acetyl-CoA pathway in methanogenic bacteria.

Modules complete in this genome:
  Cysteine biosynthesis, serine => cysteine (M00021)
  Glycolysis, core module involving three-carbon compounds (M00002)
  PRPP biosynthesis, ribose-5P => PRPP (M00005)
  Glycolysis (Embden-Meyerhof pathway), glucose => pyruvate (M00001)
  Pentose phosphate pathway, non-oxidative phase, fructose-6P => ribose-5P (M00007)
  Phosphate acetyltransferase-acetate kinase pathway, acetyl-CoA => acetate (M00579)
  Pyruvate oxidation, pyruvate => acetyl-CoA (M00307)
